# Taurine and hypotaurine metabolism - Mycobacterium tuberculosis Haarlem
KEGG pathway mtul00430
Organism: Mycobacterium tuberculosis Haarlem (Prokaryotes > Bacteria > Actinomycetota > Mycobacterium)
Genes are placed on KEGG's reference pathway by orthology. The organism may not use every step.
Class: Metabolism > Metabolism of other amino acids

Phosphate acetyltransferase-acetate kinase pathway, acetyl-CoA => acetate (module M00579, complete in this genome)
(1) Acetyl-CoA <=> Acetyl phosphate. Acetyl-CoA + Orthophosphate <=> CoA + Acetyl phosphate (R00230, EC 2.3.1.8). Catalysed by phosphate acetyltransferase: TBHG_00404.
(2) Acetyl phosphate <=> Acetate. ATP + Acetate <=> ADP + Acetyl phosphate (R00315, EC 2.7.2.1). Catalysed by acetate kinase: TBHG_00405.

Further reactions
* L-Cysteate => Taurine. L-Cysteate <=> Taurine + CO2 (R01682, EC 4.1.1.15). Catalysed by glutamate decarboxylase: TBHG_03365.
* L-Glutamate => 2-Oxoglutarate. L-Glutamate + NAD+ + H2O <=> 2-Oxoglutarate + Ammonia + NADH + H+ (R00243, EC 1.4.1.2). Catalysed by glutamate dehydrogenase: TBHG_02416.
* Taurine => 5-L-Glutamyl-taurine. (5-L-Glutamyl)-peptide + Taurine <=> Peptide + 5-L-Glutamyl-taurine (R01687, EC 2.3.2.2). Catalysed by gamma-glutamyltranspeptidase / glutathione hydrolase: TBHG_00765, TBHG_02332.
* L-Alanine <=> Pyruvate. L-Alanine + NAD+ + H2O <=> Pyruvate + Ammonia + NADH + H+ (R00396, EC 1.4.1.1). Catalysed by alanine dehydrogenase: TBHG_02712.
* 3-Sulfino-L-alanine => Hypotaurine. 3-Sulfino-L-alanine <=> Hypotaurine + CO2 (R02466, EC 4.1.1.15). Catalysed by glutamate decarboxylase: TBHG_03365.

Compounds on the reference map, across all species
Pyruvate; Acetyl-CoA; L-Glutamate; 2-Oxoglutarate; Acetate; L-Alanine; Acetaldehyde; Sulfite; L-Cysteine; Acetyl phosphate; Taurine; L-Cysteate; Hypotaurine; Sulfoacetaldehyde; 3-Sulfino-L-alanine; Cysteamine; Taurocyamine; N-Phosphotaurocyamine; Taurocholate; 2-Hydroxyethanesulfonate; 5-L-Glutamyl-taurine; Aminoacetaldehyde; Sulfoacetate; Sulfoacetyl-CoA

Modules complete in this genome
* Phosphate acetyltransferase-acetate kinase pathway, acetyl-CoA => acetate (M00579)

Related pathways
* Cysteine and methionine metabolism; Cyanoamino acid metabolism; Glutathione metabolism; Pyruvate metabolism; Sulfur metabolism
